AGORA2 Staphylococcus aureus A8115: Folate metabolism
Organism: Staphylococcus aureus A8115
24 reactions and 18 genes.

1. 4-amino-4-deoxychorismate synthase (ADCS), EC 2.6.1.85
   chorismate + L-glutamine => 4-amino-4-deoxychorismate + L-glutamate  (cytosol)
   Genes: 553573.3.411_21.peg or 553573.3.412_22.peg

2. 4-aminobenzoate synthase (ADCL), EC 4.1.3.38
   4-amino-4-deoxychorismate => 4-Aminobenzoate + H+ + Pyruvate  (cytosol)
   Genes: 553573.3.413.peg

3. dihydropteroate synthase (DHPS), EC 2.5.1.15
   2-Amino-4-hydroxy-6-hydroxymethyl-7,8-dihydropteridine + 4-Aminobenzoate => Dihydropteroate + H2O  (cytosol)
   Genes: SAJG_RS0104350

4. dihydrofolate synthase (DHFS), EC 6.3.2.12
   ATP + Dihydropteroate + L-glutamate => ADP + 7,8-Dihydrofolate + H+ + phosphate  (cytosol)
   Genes: 553573.3.1492_11_19.peg

5. dihydrofolate reductase (DHFOR2), EC 1.5.1.3
   7,8-Dihydrofolate + NADP+ <=> Folate + NADPH  (cytosol)
   Genes: SAJG_RS17030

6. Dihydrofolate Reductase (DHFR), EC 1.5.1.3
   7,8-Dihydrofolate + H+ + NADPH <=> NADP+ + 5,6,7,8-Tetrahydrofolate  (cytosol)
   Genes: 553573.3.2627_12.peg

7. TetrahydrofolateL-glutamate gamma-ligase (ADP-forming) (FPGS_tm), EC 6.3.2.17
   ATP + L-glutamate + 5,6,7,8-Tetrahydrofolate => ADP + H+ + phosphate + Tetrahydrofolyl-[Glu](2)  (cytosol)
   Genes: 553573.3.1492_11_19.peg

8. Formate-Tetrahydrofolate Ligase (FTHFL), EC 6.3.2.17
   ATP + Formate + 5,6,7,8-Tetrahydrofolate => 10-Formyltetrahydrofolate + ADP + phosphate  (cytosol)
   Genes: SAJG_RS12110

9. Folylpolyglutamate Synthetase (10Fthf) (FPGS7), EC 6.3.2.17
   10-Formyltetrahydrofolate + ATP + 4 L-glutamate => 10-formyltetrahydrofolate-[Glu](5) + ADP + 3 H2O + H+ + phosphate  (cytosol)
   Genes: SAJG_RS11775 and SAJG_RS11775

10. Methenyltetrahydrofolate Cyclohydrolase (MTHFC), EC 3.5.4.9
   H2O + 5,10-Methenyltetrahydrofolate <=> 10-Formyltetrahydrofolate + H+  (cytosol)
   Genes: SAJG_RS12110 or (SAJG_RS10010 and SAJG_RS10010)

11. dihydropteroate synthase (FOLD3), EC 2.5.1.15
   2-Amino-4-hydroxy-6-hydroxymethyl-7,8-dihydropteridine diphosphate + 4-Aminobenzoate => Dihydropteroate + Diphosphate  (cytosol)
   Genes: 553573.3.2321.peg

12. alkaline phosphatase (Dihydroneopterin) (AKP1), EC 3.1.3.1
   7,8-dihydroneopterin 3-triphosphate(4-) + 3 H2O => Dihydroneopterin + 2 H+ + 3 phosphate  (cytosol)
   Genes: SAJG_RS09635

13. dihydroneopterin aldolase (DHNPA), EC 4.1.2.25
   Dihydroneopterin => 2-Amino-4-hydroxy-6-hydroxymethyl-7,8-dihydropteridine + glycolaldehyde  (cytosol)
   Genes: 553573.3.2320_7.peg

14. 2-amino-4-hydroxy-6-hydroxymethyldihydropteridine diphosphokinase (HPPK), EC 2.7.6.3
   2-Amino-4-hydroxy-6-hydroxymethyl-7,8-dihydropteridine + ATP => 2-Amino-4-hydroxy-6-hydroxymethyl-7,8-dihydropteridine diphosphate + AMP + H+  (cytosol)
   Genes: 553573.3.2319.peg

15. Meso-diaminopimelate D-dehydrogenase (DAPMDH), EC 1.4.1.16
   meso-2,6-Diaminoheptanedioate + H2O + NADP+ <=> H+ + L-2-Amino-6-oxopimelate + NADPH + Ammonium  (cytosol)
   Genes: 553573.3.2601.peg

16. Dihydroneopterin triphosphate pyrophosphatase (DNTPPA), EC 3.6.1.-
   7,8-dihydroneopterin 3-triphosphate(4-) + H2O => Dihydroneopterin monophosphate + H+ + Diphosphate  (cytosol)

17. Dihydroneopterin monophosphate dephosphorylase (DNMPPA), EC 3.6.1.-
   Dihydroneopterin monophosphate + H2O => Dihydroneopterin + phosphate  (cytosol)

18. 5-Formethyltetrahydrofolate Cyclo-Ligase (FTHFCL), EC 6.3.3.2
   5-formyltetrahydrofolate(2-) + ATP => ADP + 5,10-Methenyltetrahydrofolate + phosphate  (cytosol)
   Genes: SAJG_RS11270

19. Methylenetetrahydrofolate Dehydrogenase (NADP) (MTHFD), EC 1.5.1.5
   5,10-Methylenetetrahydrofolate + NADP+ <=> 5,10-Methenyltetrahydrofolate + NADPH  (cytosol)
   Genes: SAJG_RS10010 and SAJG_RS10010

20. methylenetetrahydrofolate reductase NADPH2 (METFR), EC 1.5.1.20
   5-Methyltetrahydrofolate + NADP+ <=> 2 H+ + 5,10-Methylenetetrahydrofolate + NADPH  (cytosol)
   Genes: SAJG_RS14930

21. GTP 7, 8-8, 9-Dihydrolase (r0120), EC 3.5.4.16
   GTP + H2O => Formamidopyrimidine nucleoside triphosphate  (cytosol)
   Genes: SAJG_RS07120

22. Formamidopyrimidine Nucleoside Triphosphate 7, 8-8, 9-Dihydrolase (r0775), EC 3.5.4.16
   Formamidopyrimidine nucleoside triphosphate + H2O => 2,5-Diaminopyrimidine nucleoside triphosphate + Formate + H+  (cytosol)
   Genes: SAJG_RS07120

23. GTP 7, 8-8, 9-Dihydrolase (r0777), EC 3.5.4.16
   2,5-Diaminopyrimidine nucleoside triphosphate => 2,5-Diamino-6-(5-triphosphoryl-3,4-trihydroxy-2-oxopentyl)- amino-4-oxopyrimidine  (cytosol)
   Genes: SAJG_RS07120

24. 2-Amino-4-Hydroxy-6- (Erythro-1, 2, 3-Trihydroxypropyl) Dihydropteridine Triphosphate 7, 8-8, 9-Dihydrolase (r0708), EC 3.5.4.16
   7,8-dihydroneopterin 3-triphosphate(4-) + H2O => 2,5-Diamino-6-(5-triphosphoryl-3,4-trihydroxy-2-oxopentyl)- amino-4-oxopyrimidine  (cytosol)
   Genes: SAJG_RS07120

Genes: 553573.3.413.peg, 553573.3.411_21.peg, 553573.3.412_22.peg, SAJG_RS09635, 553573.3.2601.peg, SAJG_RS17030, 553573.3.2627_12.peg, 553573.3.1492_11_19.peg, 553573.3.2320_7.peg, SAJG_RS0104350, 553573.3.2321.peg, SAJG_RS11775, SAJG_RS11270, SAJG_RS12110, 553573.3.2319.peg, SAJG_RS14930, SAJG_RS10010, SAJG_RS07120